Cardiolipin Biosynthesis CL(i-14:0/i-17:0/i-17:0/20:0) (PW549968)

Organism: Mus musculus
Category: Metabolic
Propagated by homology from PW477344

Description:
Cardiolipin (CL) is an important component of the inner mitochondrial membrane where it constitutes about 20% of the total lipid composition. It is essential for the optimal function of numerous enzymes that are involved in mitochondrial energy metabolism (Wikipedia). Cardiolipin biosynthesis occurs mainly in the mitochondria, but there also exists an alternative synthesis route for CDP-diacylglycerol that takes place in the endoplasmic reticulum. This second route may supplement this pathway. All membrane-localized enzymes are coloured dark green in the image. First, dihydroxyacetone phosphate (or glycerone phosphate) from glycolysis is used by the cytosolic enzyme glycerol-3-phosphate dehydrogenase [NAD(+)] to synthesize sn-glycerol 3-phosphate. Second, the mitochondrial outer membrane enzyme glycerol-3-phosphate acyltransferase esterifies an acyl-group to the sn-1 position of sn-glycerol 3-phosphate to form 1-acyl-sn-glycerol 3-phosphate (lysophosphatidic acid or LPA). Third, the enzyme 1-acyl-sn-glycerol-3-phosphate acyltransferase converts LPA into phosphatidic acid (PA or 1,2-diacyl-sn-glycerol 3-phosphate) by esterifying an acyl-group to the sn-2 position of the glycerol backbone. PA is then transferred to the inner mitochondrial membrane to continue cardiolipin synthesis. Fourth, magnesium-dependent phosphatidate cytidylyltransferase catalyzes the conversion of PA into CDP-diacylglycerol. Fifth, CDP-diacylglycerol--glycerol-3-phosphate 3-phosphatidyltransferase synthesizes phosphatidylglycerophosphate (PGP). Sixth, phosphatidylglycerophosphatase and protein-tyrosine phosphatase dephosphorylates PGP to form phosphatidylglycerol (PG). Last, cardiolipin synthase catalyzes the synthesis of cardiolipin by transferring a phosphatidyl group from a second CDP-diacylglycerol to PG. It requires a divalent metal cation cofactor.

Reactions among these elements:
1. Dihydroxyacetone phosphate + NADH => Glycerol 3-phosphate + NAD; catalysed by Glycerol-3-phosphate dehydrogenase [NAD(+)], cytoplasmic (Gpd1)
2. Isotetradecanoyl-CoA + Glycerol 3-phosphate => Coenzyme A + LysoPA(i-14:0/0:0); catalysed by Glycerol-3-phosphate acyltransferase
3. LysoPA(i-14:0/0:0) + Isoheptadecanoyl-CoA => PA(i-14:0/i-17:0) + Coenzyme A; catalysed by 1-Acyl-sn-glycerol-3-phosphate acyltransferase epsilon
4. Cytidine triphosphate + PA(i-14:0/i-17:0) => Pyrophosphate + CDP-DG(i-14:0/i-17:0); catalysed by Phosphatidate cytidylyltransferase 2
5. CDP-DG(i-14:0/i-17:0) + Glycerol 3-phosphate => PGP(i-14:0/i-17:0) + Cytidine monophosphate; catalysed by CDP-diacylglycerol--glycerol-3-phosphate 3-phosphatidyltransferase, mitochondrial

Proteins:
Glycerol-3-phosphate dehydrogenase [NAD(+)], cytoplasmic (Gpd1, P13707); Glycerol-3-phosphate dehydrogenase [NAD(+)], cytoplasmic (Gpd1, Q5DTS5); 1-Acyl-sn-glycerol-3-phosphate acyltransferase epsilon (Agpat5, Q9D1E8); 1-acyl-sn-glycerol-3-phosphate acyltransferase epsilon (Agpat5, Q8CGN6); Phosphatidate cytidylyltransferase 2 (Cds2, Q99L43); Phosphatidate cytidylyltransferase 2 (Cds2, Q6NSU1); CDP-diacylglycerol--glycerol-3-phosphate 3-phosphatidyltransferase, mitochondrial (Pgs1, Q8BHF7); CDP-diacylglycerol--glycerol-3-phosphate 3-phosphatidyltransferase, mitochondrial (Pgs1, Q8R4R7); Phosphatidylglycerophosphatase and protein-tyrosine phosphatase 1 (Ptpmt1, Q66GT5); Phosphatidylglycerophosphatase and protein-tyrosine phosphatase 1 (Ptpmt1, Q9D622); Glycerol-3-phosphate acyltransferase; Cardiolipin synthase

Genes in the diagram:
Gpam, Crls1

Metabolites:
CDP-DG(i-14:0/i-17:0); Coenzyme A; Cytidine monophosphate; Cytidine triphosphate; Dihydroxyacetone phosphate; Glycerol 3-phosphate; Hydrogen Ion; Isoheptadecanoyl-CoA; Isotetradecanoyl-CoA; LysoPA(i-14:0/0:0); NAD; NADH; PA(i-14:0/i-17:0); PG(16:0/16:0); PGP(i-14:0/i-17:0); Phosphate; Pyrophosphate; Water